Limosilactobacillus_mucosae_MAG_01__testmultiplegenomes.RAST.fbamodel (TheMEMOLab/SalmonMicrobialGenomeAtlas_SMGA), a genome-scale metabolic model of Limosilactobacillus mucosae: subsystems with one or two reactions
The model file names no subsystems; reactions are grouped by the subsystem or pathway that their identifiers have in BiGG, VMH, KEGG or MetaCyc, so a group may be only a fragment of its pathway.

Taurine and hypotaurine metabolism
1. ATP:acetate phosphotransferase, EC 2.7.2.1, 2.7.2.15
   ATP + Acetate ⇌ ADP + Acetylphosphate  (cytosol_0)
   Genes: Limosilactobacillus_mucosae_MAG_01__testmultiplegenomes.RAST.CDS.756
2. acetyl CoA phosphate acetyltransferase, EC 2.3.1.8
   Phosphate + Acetyl-CoA ⇌ CoA + Acetylphosphate  (cytosol_0)
   Genes: Limosilactobacillus_mucosae_MAG_01__testmultiplegenomes.RAST.CDS.696

Citrate cycle (TCA cycle)
1. Pyruvate:carbon-dioxide ligase (ADP-forming), EC 6.4.1.1
   ATP + Pyruvate + H2CO3 ⇌ ADP + Phosphate + Oxaloacetate + H+  (cytosol_0)
   Genes: Limosilactobacillus_mucosae_MAG_01__testmultiplegenomes.RAST.CDS.483 or Limosilactobacillus_mucosae_MAG_01__testmultiplegenomes.RAST.CDS.187

Fatty Acid Degradation
1. Acetyl-CoA:acetyl-CoA C-acetyltransferase, EC 2.3.1.9
   2 Acetyl-CoA → CoA + Acetoacetyl-CoA  (cytosol_0)
   Genes: Limosilactobacillus_mucosae_MAG_01__testmultiplegenomes.RAST.CDS.711

Glycerophospholipid metabolism
1. sn-Glycerol-3-phosphate:NADP+ 2-oxidoreductase, EC 1.1.1.94
   NADP + Glycerol-3-phosphate ⇌ NADPH + H+ + Glycerone-phosphate  (cytosol_0)
   Genes: Limosilactobacillus_mucosae_MAG_01__testmultiplegenomes.RAST.CDS.162
2. sn-Glycerol-3-phosphate:NAD+ 2-oxidoreductase, EC 1.1.1.8, 1.1.1.94
   NAD + Glycerol-3-phosphate ⇌ NADH + H+ + Glycerone-phosphate  (cytosol_0)
   Genes: Limosilactobacillus_mucosae_MAG_01__testmultiplegenomes.RAST.CDS.162

glycerol degradation I
1. glycerol transport in/out via diffusion reversible
   Glycerol [cytosol_0] ⇌ Glycerol [extracellular_0]
   Genes: Limosilactobacillus_mucosae_MAG_01__testmultiplegenomes.RAST.CDS.576

Riboflavin metabolism
1. ATP:riboflavin 5'-phosphotransferase, EC 2.7.1.26
   ATP + Riboflavin ⇌ ADP + FMN + H+  (cytosol_0)
   Genes: Limosilactobacillus_mucosae_MAG_01__testmultiplegenomes.RAST.CDS.5
2. ATP:FMN adenylyltransferase, EC 2.7.7.2
   ATP + FMN → PPi + FAD  (cytosol_0)
   Genes: Limosilactobacillus_mucosae_MAG_01__testmultiplegenomes.RAST.CDS.5

Propanoate metabolism
1. propanoyl CoA phosphate propanoyltransferase, EC 2.3.1.-, 2.3.1.222, 2.3.1.8
   Phosphate + Propionyl-CoA ⇌ CoA + Propionyl phosphate  (cytosol_0)
   Genes: Limosilactobacillus_mucosae_MAG_01__testmultiplegenomes.RAST.CDS.696
2. Propane-1,3-diol:NAD+ 1-oxidoreductase, EC 1.1.1.1, 1.1.1.202
   NADH + H+ + Propanal ⇌ NAD + Optal  (cytosol_0)
   Genes: Limosilactobacillus_mucosae_MAG_01__testmultiplegenomes.RAST.CDS.55

ATP biosynthesis
1. F1 ATPase, EC 3.6.3.14, 7.1.2.2
   ADP [cytosol_0] + Phosphate [cytosol_0] + 4 H+ [extracellular_0] ⇌ H2O [cytosol_0] + ATP [cytosol_0] + 3 H+ [cytosol_0]
   Genes: Limosilactobacillus_mucosae_MAG_01__testmultiplegenomes.RAST.CDS.262 or Limosilactobacillus_mucosae_MAG_01__testmultiplegenomes.RAST.CDS.263 or (Limosilactobacillus_mucosae_MAG_01__testmultiplegenomes.RAST.CDS.258 and Limosilactobacillus_mucosae_MAG_01__testmultiplegenomes.RAST.CDS.261 and Limosilactobacillus_mucosae_MAG_01__testmultiplegenomes.RAST.CDS.259 and Limosilactobacillus_mucosae_MAG_01__testmultiplegenomes.RAST.CDS.257 and Limosilactobacillus_mucosae_MAG_01__testmultiplegenomes.RAST.CDS.260) or Limosilactobacillus_mucosae_MAG_01__testmultiplegenomes.RAST.CDS.264

superpathway of methylglyoxal degradation
1. D-lactate dehydrogenase, EC 1.1.-.-, 1.1.2.4, 1.1.5.-
   D-Lactate + Ubiquinone-8 → Pyruvate + Ubiquinol-8  (cytosol_0)
   Genes: Limosilactobacillus_mucosae_MAG_01__testmultiplegenomes.RAST.CDS.413 or Limosilactobacillus_mucosae_MAG_01__testmultiplegenomes.RAST.CDS.412

Carbon fixation in photosynthetic organisms
1. D Fructose 6 phosphate D glyceraldehyde 3 phosphate glycolaldehyde transferase, EC 2.2.1.1
   D-fructose-6-phosphate + Glyceraldehyde3-phosphate ⇌ D-Xylulose5-phosphate + D-Erythrose4-phosphate  (cytosol_0)
   Genes: Limosilactobacillus_mucosae_MAG_01__testmultiplegenomes.RAST.CDS.234

Glycerolipid metabolism
1. Glycerol:NAD+ oxidoreductase, EC 1.1.1.-, 1.1.1.1, 1.1.1.21
   NAD + Glycerol ⇌ NADH + H+ + D-Glyceraldehyde  (cytosol_0)
   Genes: Limosilactobacillus_mucosae_MAG_01__testmultiplegenomes.RAST.CDS.55
2. propane-1,3-diol:NAD+ 1-oxidoreductase, EC 1.1.1.202
   NAD + 1,3-Propanediol ⇌ NADH + H+ + 3-Hydroxypropanal  (cytosol_0)
   Genes: Limosilactobacillus_mucosae_MAG_01__testmultiplegenomes.RAST.CDS.584

methanogenesis from H2 and CO2
1. rxn46184_c0, EC 1.2.7.12
   H2O + Formyl-methanofurans + 2 Oxidizedferredoxin ⇌ CO2 + H+ + Methanofurans + 2 Reducedferredoxin  (cytosol_0)
   Genes: Limosilactobacillus_mucosae_MAG_01__testmultiplegenomes.RAST.CDS.368

Nitrogen metabolism
1. carbamate hydro-lyase, EC 3.5.1.110, 4.2.1.104
   2 H+ + Carbamate → CO2 + NH3  (cytosol_0)
   Genes: unknown gene

Inositol phosphate metabolism
1. 1D myo Inositol 1 phosphate phosphohydrolase, EC 3.1.3.25
   H2O + Inositol 1-phosphate → Phosphate + L-Inositol  (cytosol_0)
   Genes: Limosilactobacillus_mucosae_MAG_01__testmultiplegenomes.RAST.CDS.302
2. 1D myo Inositol 4 phosphate phosphohydrolase, EC 3.1.3.25
   H2O + Inositol 4-phosphate → Phosphate + L-Inositol  (cytosol_0)
   Genes: Limosilactobacillus_mucosae_MAG_01__testmultiplegenomes.RAST.CDS.302

Aminobenzoate degradation
1. Acylamide aminohydrolase, EC 3.5.1.4
   H2O + Benzamide → NH3 + Benzoate  (cytosol_0)
   Genes: Limosilactobacillus_mucosae_MAG_01__testmultiplegenomes.RAST.CDS.736

Biotin metabolism
1. Biotin:CoA ligase (AMP-forming), EC 6.2.1.11, 6.3.4.10, 6.3.4.11
   ATP + BIOT → PPi + Biotinyl-5-AMP  (cytosol_0)
   Genes: Limosilactobacillus_mucosae_MAG_01__testmultiplegenomes.RAST.CDS.184
2. Biotinyl-5'-AMP:apo-[carboxylase] ligase (AMP-forming), EC 6.3.4.10, 6.3.4.11, 6.3.4.15
   Biotinyl-5-AMP + Apo-[carboxylase] ⇌ AMP + H+ + Holo-[carboxylase]  (cytosol_0)
   Genes: Limosilactobacillus_mucosae_MAG_01__testmultiplegenomes.RAST.CDS.184

superpathway of chorismate metabolism
1. GTP 7,8-8,9-dihydrolase, EC 3.5.4.16
   H2O + GTP → Formate + H+ + 7,8-Dihydroneopterin 3'-triphosphate  (cytosol_0)
   Genes: Limosilactobacillus_mucosae_MAG_01__testmultiplegenomes.RAST.CDS.19 or Limosilactobacillus_mucosae_MAG_01__testmultiplegenomes.RAST.CDS.615
2. 1,4-dihydroxy-2-naphthoate octaprenyltransferase, EC 2.5.1.74
   1-4-Dihydroxy-2-naphthoate + Farnesylfarnesylgeraniol → 2-Demethylmenaquinol 8 + PPi + CO2  (cytosol_0)
   Genes: unknown gene

Lysine degradation
1. 6-Amino-2-oxohexanoate cyclation
   2-Oxo-6-aminocaproate → H2O + H+ + delta1-Piperideine-2-carboxylate  (cytosol_0)
   Genes: unknown gene

Starch and sucrose metabolism
1. beta-D-Glucose 1-phosphate 1,6-phosphomutase, EC 5.4.2.6
   beta-D-Glucose 1-phosphate ⇌ beta-D-Glucose 6-phosphate  (cytosol_0)
   Genes: Limosilactobacillus_mucosae_MAG_01__testmultiplegenomes.RAST.CDS.282
2. cellobiose glucohydrolase, EC 3.2.1.21, 3.2.1.74
   H2O + CELB → 2 D-Glucose  (cytosol_0)
   Genes: Limosilactobacillus_mucosae_MAG_01__testmultiplegenomes.RAST.CDS.393

rubber biosynthesis
1. Farnesyl diphosphate Isopentenyl diphosphate farnesyl cistransferase, EC 2.5.1.-
   Isopentenyldiphosphate + Farnesyldiphosphate → PPi + H+ + trans,trans,cis-Geranylgeranyl diphosphate  (cytosol_0)
   Genes: Limosilactobacillus_mucosae_MAG_01__testmultiplegenomes.RAST.CDS.407

glycerol degradation V
1. Phosphoenolpyruvate:glycerone phosphotransferase, EC 2.7.1.121
   Phosphoenolpyruvate + Glycerone ⇌ Pyruvate + Glycerone-phosphate  (cytosol_0)
   Genes: Limosilactobacillus_mucosae_MAG_01__testmultiplegenomes.RAST.CDS.354

Thiamine metabolism
1. ATP thiamine diphosphotransferase, EC 2.7.6.2
   ATP + Thiamin → AMP + TPP + H+  (cytosol_0)
   Genes: Limosilactobacillus_mucosae_MAG_01__testmultiplegenomes.RAST.CDS.512

Valine, leucine and isoleucine biosynthesis
1. 2-Oxo-4-methyl-3-carboxypentanoate decarboxylation
   H+ + 2-isopropyl-3-oxosuccinate → CO2 + 4MOP  (cytosol_0)
   Genes: unknown gene

Tryptophan metabolism
1. rxn02989
   2-Amino-3-carboxymuconate semialdehyde → H2O + Quinolinate  (cytosol_0)
   Genes: unknown gene
2. Indole-3-acetamide amidohydrolase, EC 3.5.1.4
   H2O + Indole-3-acetamide → NH3 + Indoleacetate  (cytosol_0)
   Genes: Limosilactobacillus_mucosae_MAG_01__testmultiplegenomes.RAST.CDS.736

Sulfur metabolism
1. adenosine 3 5 bisphosphate sulfite oxidized thioredoxin oxidoreductase 3 phosphoadenosine 5 phosphosulfate forming, EC 1.8.4.8
   3-phosphoadenylylsulfate + trdrd → Adenosine 3-5-bisphosphate + H+ + Sulfite + trdox  (cytosol_0)
   Genes: Limosilactobacillus_mucosae_MAG_01__testmultiplegenomes.RAST.CDS.110

D-Alanine metabolism
1. D-AlanineD-Alanine ligase (ADP-forming), EC 6.3.2.4
   ATP + 2 D-Alanine → ADP + Phosphate + H+ + Ala-Ala  (cytosol_0)
   Genes: Limosilactobacillus_mucosae_MAG_01__testmultiplegenomes.RAST.CDS.245

Styrene degradation
1. AMID5, EC 3.5.1.4
   H2O + Acrylamide → NH3 + Acrylate  (cytosol_0)
   Genes: Limosilactobacillus_mucosae_MAG_01__testmultiplegenomes.RAST.CDS.736

9-decynoate biosynthesis
1. acyl-[acyl-carrier-protein] synthetase  (n-C10:0), EC 6.2.1.20
   ATP + Decanoate + ACP → PPi + AMP + H+ + Decanoyl-ACP  (cytosol_0)
   Genes: Limosilactobacillus_mucosae_MAG_01__testmultiplegenomes.RAST.CDS.526 or Limosilactobacillus_mucosae_MAG_01__testmultiplegenomes.RAST.CDS.493

L-lysine degradation VII
1. RXN-8243
   H2O2 + 2-Oxo-6-aminocaproate → H2O + CO2 + 5-Aminopentanoate  (cytosol_0)
   Genes: unknown gene

iron reduction and absorption
1. Fe2 plus NAD plus oxidoreductase, EC 1.16.1.7
   H+ + 2 Fe2+ + NAD ⇌ NADH + 2 fe3  (cytosol_0)
   Genes: unknown gene

Glutathione metabolism
1. glutathione:NADP+ oxidoreductase, EC 1.6.4.2, 1.8.1.7
   H+ + Oxidized glutathione + NADPH → 2 GSH + NADP  (cytosol_0)
   Genes: unknown gene

Lipid A-core biosynthesis (E. coli K-12)
1. heptosyltransferase I (LPS core synthesis), EC 2.4.-.-
   ADP-L-glycero-D-manno-heptose + kdo2-lipid a + 3 H+ → heptosyl-kdo2-lipidA + ADP  (cytosol_0)
   Genes: unknown gene
2. heptosyltransferase II (LPS core synthesis), EC 2.-.-.-
   ADP-L-glycero-D-manno-heptose + heptosyl-kdo2-lipidA → heptosyl-heptosyl-kdo2-lipidA + ADP  (cytosol_0)
   Genes: unknown gene

superpathway of (Kdo)2-lipid A biosynthesis
1. D arabinose 5 phosphate aldose ketose isomerase, EC 5.3.1.13
   D-Ribulose5-phosphate → D-Arabinose5-phosphate  (cytosol_0)
   Genes: unknown gene

Synthesis and degradation of ketone bodies
1. acetyl CoA acetoacetyl CoA C acetyltransferase thioester hydrolysing carboxymethyl forming, EC 2.3.3.10, 4.1.3.5
   Acetyl-CoA + H2O + Acetoacetyl-CoA → HMG-CoA + CoA + H+  (cytosol_0)
   Genes: unknown gene